Phenylalanine metabolism in an organism or community that the file does not name
Subsystem of Recon2.2_FBC_trimmed_final (PhysiCelldFBA/dfba_sbml_models), a genome-scale metabolic model of an organism or community that the file does not name. It holds 4 reactions and 9 genes.
The model file names no subsystems; reactions are grouped by the subsystem or pathway that their identifiers have in BiGG, VMH, KEGG or MetaCyc, so a group may be only a fragment of its pathway.

reaction | equation | compartment | EC | gene rule | PMID
PHACCOAGLNAC: Phenylacetyl-CoA:L-glutamine alpha-N-phenylacetyltransferase | L-glutamine + phenylacetyl-CoA(4-) → coenzyme A(4-) + N(2)-phenylacetyl-L-glutaminate | cytoplasm | 2.3.1.14 | - | -
PHYCBOXL: L-Phenylalanine carboxy-lyase | proton + L-phenylalanine → carbon dioxide + 2-phenylethanaminium | cytoplasm | 4.1.1.28, 4.1.1.53 | HGNC_2719 | -
PEAMNO: Phenethylamine oxidase | water + dioxygen + 2-phenylethanaminium → hydrogen peroxide + ammonium + phenylacetaldehyde | cytoplasm | 1.4.3.21, 1.4.3.22, 1.4.3.4 | HGNC_6834 or HGNC_80 or HGNC_6833 or HGNC_549 or HGNC_549 | -
r0545: Phenylacetaldehyde:NAD+ oxidoreductase Phenylalanine metabolism / Styrene degradation EC:1.2.1.5 EC:1.2.1.39 | water + NAD(1-) + phenylacetaldehyde → 2 proton + NADH(2-) + phenylacetate | cytoplasm | - | HGNC_405 or HGNC_409 or HGNC_410 or HGNC_411 | -